08_mko_complete_model_V1 (xinlia/BuildGEM): tRNA charging
Organism: Methylomonas koyamae
19 reactions.
The model file names no subsystems; reactions are grouped by the subsystem or pathway that their identifiers have in BiGG, VMH, KEGG or MetaCyc, so a group may be only a fragment of its pathway.

- TRNA(Met) + ATP + L-Methionine → AMP + L-Methionyl-tRNA (Met) + Diphosphate in the cytosol. Methionyl-tRNA synthetase (EC 6.1.1.10), no gene assigned. KEGG R03659; MetaNetX MNXR101488.
- L-Methionyl-tRNA (Met) + 10-Formyltetrahydrofolate → N-Formylmethionyl-tRNA + H+ + 5,6,7,8-Tetrahydrofolate in the cytosol. Methionyl-tRNA formyltransferase (EC 2.1.2.9), no gene assigned. KEGG R03940; MetaNetX MNXR99604.
- L-Lysine + TRNA(Lys) + ATP → L-Lysine-tRNA (Lys) + AMP + Diphosphate in the cytosol. Lysyl-tRNA synthetase (EC 6.1.1.6), no gene assigned. KEGG R03658; MetaNetX MNXR101264.
- TRNA(Thr) + ATP + L-Threonine → L-Threonyl-tRNA(Thr) + AMP + Diphosphate in the cytosol. Threonyl-tRNA synthetase (EC 6.1.1.3), no gene assigned. KEGG R03663; MetaNetX MNXR104848.
- TRNA(Phe) + ATP + L-Phenylalanine → L-Phenylalanyl-tRNA(Phe) + AMP + Diphosphate in the cytosol. Phenylalanyl-tRNA synthetase (EC 6.1.1.20), no gene assigned. KEGG R03660; MetaNetX MNXR102634.
- TRNA(Asp) + L-Aspartate + ATP → L-Aspartyl-tRNA(Asp) + AMP + Diphosphate in the cytosol. Aspartyl-tRNA synthetase (EC 6.1.1.12, 6.1.1.23), no gene assigned. KEGG R05577; MetaNetX MNXR96101.
- L-Arginine + TRNA(Arg) + ATP → L-Arginyl-tRNA(Arg) + AMP + Diphosphate in the cytosol. Arginyl-tRNA synthetase (EC 6.1.1.19), no gene assigned. KEGG R03646; MetaNetX MNXR95950.
- TRNA(Tyr) + ATP + L-Tyrosine → L-Tyrosyl-tRNA(Tyr) + AMP + Diphosphate in the cytosol. Tyrosyl-tRNA synthetase (EC 6.1.1.1), no gene assigned. KEGG R02918; MetaNetX MNXR105001.
- TRNA(Cys) + ATP + L-Cysteine → L-Cysteinyl-tRNA(Cys) + AMP + Diphosphate in the cytosol. Cysteinyl-tRNA synthetase (EC 6.1.1.15, 6.1.1.16), no gene assigned. KEGG R03650; MetaNetX MNXR97018.
- TRNA(Trp) + ATP + L-Tryptophan → L-Tryptophanyl-tRNA(Trp) + AMP + Diphosphate in the cytosol. Tryptophanyl-tRNA synthetase (EC 6.1.1.2), no gene assigned. KEGG R03664; MetaNetX MNXR104948.
- TRNA(Val) + L-Valine + ATP → L-Valyl-tRNA(Val) + AMP + Diphosphate in the cytosol. Valyl-tRNA synthetase (EC 6.1.1.9), no gene assigned. KEGG R03665; MetaNetX MNXR105186.
- L-Proline + TRNA(Pro) + ATP → L-Prolyl-tRNA(Pro) + AMP + Diphosphate in the cytosol. Prolyl-tRNA synthetase (EC 6.1.1.15), no gene assigned. KEGG R03661; MetaNetX MNXR103208.
- L-Isoleucine + TRNA(Ile) + ATP → L-Isoleucyl-tRNA(Ile) + AMP + Diphosphate in the cytosol. Isoleucyl-tRNA synthetase (EC 6.1.1.5), no gene assigned. KEGG R03656; MetaNetX MNXR100820.
- TRNA(Ser) + ATP + L-Serine → L-Seryl-tRNA(Ser) + AMP + Diphosphate in the cytosol. Seryl-tRNA synthetase (EC 6.1.1.11), no gene assigned. KEGG R03662; MetaNetX MNXR104350.
- L-Histidine + TRNA(His) + ATP → L-Histidyl-tRNA(His) + AMP + Diphosphate in the cytosol. Histidyl-tRNA synthetase (EC 6.1.1.21), no gene assigned. KEGG R03655; MetaNetX MNXR100643.
- L-Leucine + TRNA(Leu) + ATP → L-Leucyl-tRNA(Leu) + AMP + Diphosphate in the cytosol. Leucyl-tRNA synthetase (EC 6.1.1.4), no gene assigned. KEGG R03657; MetaNetX MNXR101053.
- TRNA(Gln) + ATP + L-Glutamine → AMP + L-Glutaminyl-tRNA(Gln) + Diphosphate in the cytosol. Glutaminyl-tRNA synthetase (EC 6.1.1.18), no gene assigned. KEGG R03652; MetaNetX MNXR100257.
- TRNA(Gly) + ATP + Glycine → Glycyl-tRNA(Gly) + AMP + Diphosphate in the cytosol. Glycyl-tRNA synthetase (EC 6.1.1.14), no gene assigned. KEGG R03654; MetaNetX MNXR100365.
- TRNA(Ala) + L-Alanine + ATP → L-Alanyl-tRNA(Ala) + AMP + Diphosphate in the cytosol. Alanyl-tRNA synthetase (EC 6.1.1.7), no gene assigned. KEGG R03038; MetaNetX MNXR95701.